model (SysBioChalmers/EnzymeConstrained_humanModels): ROS detoxification
Organism: Homo sapiens
7 reactions and 4 genes.

- 2 H+ + 2 O2- => H2O2 + O2 in the cytosol. HMR_3960 (EC 1.15.1.1), encoded by SOD3 or SOD2 or SOD1. PMID 17603022, 6240978, 7876265.
- 2 H2O2 => 2 H2O + O2 in the cytosol. HMR_3980 (EC 1.11.1.6), encoded by CAT. PMID 12054464, 1657986.
- 2 H2O2 => 2 H2O + O2 in the mitochondria. HMR_3982 (EC 1.11.1.6), encoded by CAT. PMID 12054464, 1657986.
- 2 H+ + 2 O2- => H2O2 + O2 in the extracellular. HMR_8409 (EC 1.15.1.1), encoded by SOD3.
- 2 H+ + 2 O2- => H2O2 + O2 in the mitochondria. HMR_8410 (EC 1.15.1.1), encoded by SOD2.
- 2 H+ + 2 O2- => H2O2 + O2 in the nucleus. HMR_8413 (EC 1.15.1.1), encoded by SOD1.
- 2 H+ + 2 O2- => H2O2 + O2 in the peroxisome. HMR_8415 (EC 1.15.1.1), encoded by SOD1.